AGORA2 Streptococcus pneumoniae 2070109: Propanoate metabolism
Organism: Streptococcus pneumoniae 2070109
3 reactions and 4 genes.

1. 2-Oxobutanoate formate lyase, EC 2.3.1.54
   2-Oxobutanoate + Coenzyme A => Formate + Propanoyl-CoA  (cytosol)
   Genes: AMCSP04_RS04275 or AMCSP04_RS05125

2. Phosphate acetyltransferase, EC 2.3.1.8
   hydrogenphosphate + Propanoyl-CoA => Coenzyme A + Propanoyl phosphate  (cytosol)
   Genes: AMCSP04_RS08070

3. Propionate kinase, EC 2.7.2.1
   ADP + Propanoyl phosphate <=> ATP + Propionate  (cytosol)
   Genes: AMCSP04_RS11950